EMBL GEMs Mycobacterium komanii GPK 1020: Valine, leucine, and isoleucine metabolism
Organism: Mycobacterium komanii GPK 1020
16 reactions and 18 genes.
The model file names no subsystems; reactions are grouped by the subsystem or pathway that their identifiers have in BiGG, VMH, KEGG or MetaCyc, so a group may be only a fragment of its pathway.

- H2O + (S)-3-Hydroxyisobutyryl-CoA -> CoA + H+ + 3-Hydroxy-2-methylpropanoate in the cytosol. 3-hydroxyisobutyryl-CoA hydrolase (EC 3.1.2.4), encoded by WP_090277355.1.
- H+ + 2 Pyruvate -> (S)-2-Acetolactate + CO2 in the cytosol. Acetolactate synthase (EC 2.2.1.6), encoded by WP_090275680.1 or (WP_090277321.1 and WP_090281424.1) or (WP_090279650.1 and WP_090281424.1) or (WP_090281424.1 and WP_090281425.1).
- O2 + 2 Isobutyryl-CoA -> 2 H2O + 2 2-Methylprop-2-enoyl-CoA in the cytosol. Acyl CoA dehydrogenase  isobutyryl CoA (EC 1.3.99.2), encoded by WP_090274191.1 or WP_090274368.1.
- (R)-2,3-Dihydroxy-3-methylbutanoate -> 3-Methyl-2-oxobutanoate + H2O in the cytosol. Dihydroxy-acid dehydratase (2,3-dihydroxy-3-methylbutanoate) (EC 4.2.1.9), encoded by WP_090275783.1 or WP_090277572.1.
- 3-Methyl-2-oxobutanoate + Acetyl-CoA + H2O -> 3-Carboxy-3-hydroxy-4-methylpentanoate + CoA + H+ in the cytosol. 2-isopropylmalate synthase (EC 2.3.3.13), encoded by WP_090278415.1.
- 2-Isopropylmaleate + H2O <-> 3-Carboxy-3-hydroxy-4-methylpentanoate in the cytosol. 2-isopropylmalate hydratase (EC 4.2.1.33), encoded by WP_090281403.1 and WP_090281404.1.
- 2-Oxoglutarate + L-Valine <-> 3-Methyl-2-oxobutanoate + L-Glutamate in the cytosol. Valine transaminase (EC 2.6.1.6), encoded by WP_090277759.1.
- 2-Oxoglutarate + L-Isoleucine <-> (S)-3-Methyl-2-oxopentanoate + L-Glutamate in the cytosol. Isoleucine transaminase (EC 2.6.1.42), encoded by WP_090277759.1.
- 2-Oxoglutarate + L-Leucine <-> 4-Methyl-2-oxopentanoate + L-Glutamate in the cytosol. Leucine transaminase (EC 2.6.1.67), encoded by WP_090277759.1.
- 3-Carboxy-2-hydroxy-4-methylpentanoate + NAD+ -> 3-Carboxy-4-methyl-2-oxopentanoate + H+ + NADH in the cytosol. 3-isopropylmalate dehydrogenase (EC 1.1.1.85), encoded by WP_090281410.1.
- 3-Carboxy-4-methyl-2-oxopentanoate + H+ -> 4-Methyl-2-oxopentanoate + CO2 in the cytosol. 2-Oxo-4-methyl-3-carboxypentanoate decarboxylation (EC 1.1.1.85), spontaneous (no gene).
- 3-Carboxy-2-hydroxy-4-methylpentanoate <-> 2-Isopropylmaleate + H2O in the cytosol. 3-isopropylmalate dehydratase (EC 4.2.1.33), encoded by WP_090281403.1 and WP_090281404.1.
- L-Threonine -> 2-Oxobutanoate + Ammonium in the cytosol. L-threonine deaminase (EC 4.3.1.19), encoded by WP_090277227.1 or WP_090277977.1.
- 2-Oxobutanoate + H+ + Pyruvate -> (S)-2-Aceto-2-hydroxybutanoate + CO2 in the cytosol. 2-aceto-2-hydroxybutanoate synthase (EC 2.2.1.6), encoded by WP_090275680.1.
- (S)-2-Aceto-2-hydroxybutanoate + H+ + NADPH <-> (R)-2,3-Dihydroxy-3-methylpentanoate + NADP+ in the cytosol. Ketol-acid reductoisomerase (2-Acetolactate) (EC 1.1.1.86), encoded by WP_090281423.1.
- (R)-2,3-Dihydroxy-3-methylpentanoate -> (S)-3-Methyl-2-oxopentanoate + H2O in the cytosol. Dihydroxy-acid dehydratase (2,3-dihydroxy-3-methylpentanoate) (EC 4.2.1.9), encoded by WP_090275783.1.

Genes: WP_090277355.1, WP_090275680.1, WP_090277321.1, WP_090281424.1, WP_090279650.1, WP_090281425.1, WP_090274191.1, WP_090274368.1, WP_090275783.1, WP_090277572.1, WP_090277759.1, WP_090281410.1, WP_090281403.1, WP_090281404.1, WP_090278415.1, WP_090281423.1, WP_090277227.1, WP_090277977.1